Anaplerotic Reactions in an organism or community that the file does not name
Subsystem of lane122s000522_shovill (franciscozorrilla/soil_auxo), a genome-scale metabolic model of an organism or community that the file does not name. It holds 7 reactions and 9 genes.
The model file names no subsystems; reactions are grouped by the subsystem or pathway that their identifiers have in BiGG, VMH, KEGG or MetaCyc, so a group may be only a fragment of its pathway.

- Isocitrate => Glyoxylate + Succinate in the cytosol. Isocitrate lyase (EC 4.1.3.1), encoded by contig00004_31. Rhea 13245, 13246; KEGG R00479; MetaNetX MNXR100789.
- Acetyl-CoA + Glyoxylate + H2O => CoA + H+ + L-Malate in the cytosol. Malate synthase (EC 2.3.3.9), encoded by contig00004_32. Rhea 18181, 18182; KEGG R00472; MetaNetX MNXR101347.
- L-Malate + NAD+ => CO2 + NADH + Pyruvate in the cytosol. Malic enzyme (NAD) (EC 1.1.1.38, 1.1.1.39), encoded by contig00003_7 or contig00007_66. Rhea 12653, 12654; KEGG R00214; MetaNetX MNXR101446.
- L-Malate + NADP+ => CO2 + NADPH + Pyruvate in the cytosol. Malic enzyme (NADP) (EC 1.1.1.40), encoded by contig00001_28 or contig00007_66. Rhea 18253, 18254; KEGG R00216; MetaNetX MNXR101443.
- H2O + Diphosphate => H+ + 2 Phosphate in the cytosol. Inorganic diphosphatase (EC 3.6.1.1), encoded by contig00001_21 or contig00001_617 or contig00002_437. Rhea 24576, 24577; KEGG R00004; MetaNetX MNXR100808.
- H2O + Inorganic triphosphate => H+ + Phosphate + Diphosphate in the cytosol. Inorganic triphosphatase (EC 3.6.1.25), encoded by contig00001_617. Rhea 14157, 14158; KEGG R00138; MetaNetX MNXR103069.
- ATP + Oxaloacetate => ADP + CO2 + Phosphoenolpyruvate in the cytosol. Phosphoenolpyruvate carboxykinase (EC 4.1.1.49), encoded by contig00010_142. Rhea 18617, 18618; KEGG R00341; MetaNetX MNXR103099.

Genes: contig00004_31, contig00004_32, contig00003_7, contig00007_66, contig00001_28, contig00001_21, contig00001_617, contig00002_437, contig00010_142